Pathway: Microbial metabolism in diverse environments - Gordonia polyisoprenivorans (part 2 of 3)
KEGG pathway gpo01120
Organism: Gordonia polyisoprenivorans (Prokaryotes > Bacteria > Actinomycetota > Gordonia)
Projected from a reference pathway through KEGG orthologs, so not all of it need apply to this organism.

## Further reactions
- Isocitrate <=> Oxalosuccinate. Isocitrate + NADP+ <=> Oxalosuccinate + NADPH + H+ (R01899, EC 1.1.1.42). Catalysed by isocitrate dehydrogenase: icd.
- Oxalosuccinate <=> 2-Oxoglutarate. Oxalosuccinate <=> 2-Oxoglutarate + CO2 (R00268, EC 1.1.1.42). Catalysed by isocitrate dehydrogenase: icd.
- 2-Oxoglutarate <=> L-Glutamate. L-Glutamate + NADP+ + H2O <=> 2-Oxoglutarate + Ammonia + NADPH + H+ (R00248, EC 1.4.1.13, 1.4.1.4). Catalysed by glutamate dehydrogenase (NADP+): gdhA (GPOL_174p01370); glutamate synthase (NADPH) large chain: gltB1 (GPOL_c03080), GPOL_c17960, gltB3 (GPOL_c27020); glutamate synthase (NADPH) small chain: gltD (GPOL_c03090), gltB2 (GPOL_c27010).
- Glycine <=> L-Serine. 5,10-Methylenetetrahydrofolate + Glycine + H2O <=> Tetrahydrofolate + L-Serine (R00945, EC 2.1.2.1). Catalysed by glycine hydroxymethyltransferase: glyA1 (GPOL_c15480), glyA2 (GPOL_c18010).
- D-Glycerate <=> 2-Phospho-D-glycerate. D-Glycerate + ATP <=> 2-Phospho-D-glycerate + ADP (R08572, EC 2.7.1.165). Catalysed by glycerate 2-kinase: glxK (GPOL_c28250).
- 2-Phospho-D-glycerate <=> Phosphoenolpyruvate. 2-Phospho-D-glycerate <=> Phosphoenolpyruvate + H2O (R00658, EC 4.2.1.11). Catalysed by enolase 1/2/3: eno (GPOL_c14260).
- trans-Cinnamate <=> cis-3-(3-Carboxyethenyl)-3,5-cyclohexadiene-1,2-diol. trans-Cinnamate + Oxygen + NADH + H+ <=> cis-3-(3-Carboxyethenyl)-3,5-cyclohexadiene-1,2-diol + NAD+ (R06783, EC 1.14.12.19). Catalysed by 3-phenylpropionate/trans-cinnamate dioxygenase ferredoxin reductase component: GPOL_c02210, GPOL_c08470, GPOL_c48190.
- p-Tolualdehyde <=> Toluate. p-Tolualdehyde + NADP+ + H2O <=> Toluate + NADPH + H+ (R05289, EC 1.2.1.28). Catalysed by benzaldehyde dehydrogenase (NAD): GPOL_c47330.
- 2-Methylbenzaldehyde <=> o-Toluate. 2-Methylbenzaldehyde + NADP+ + H2O <=> o-Toluate + NADPH + H+ (R05663, EC 1.2.1.28). Catalysed by benzaldehyde dehydrogenase (NAD): GPOL_c47330.
- 3-Methylbenzaldehyde <=> m-Methylbenzoate. 3-Methylbenzaldehyde + NADP+ + H2O <=> m-Methylbenzoate + NADPH + H+ (R05664, EC 1.2.1.28). Catalysed by benzaldehyde dehydrogenase (NAD): GPOL_c47330.
- 5,10-Methylenetetrahydromethanopterin <=> 5-Methyl-5,6,7,8-tetrahydromethanopterin. 5,10-Methylenetetrahydromethanopterin + Reduced coenzyme F420 <=> 5-Methyl-5,6,7,8-tetrahydromethanopterin + Coenzyme F420 (R04464, EC 1.5.98.2). Catalysed by 5,10-methylenetetrahydromethanopterin reductase: GPOL_c36980.
- Acetate <=> Acetyl-CoA. ATP + Acetate + CoA <=> AMP + Diphosphate + Acetyl-CoA (R00235, EC 6.2.1.1). Catalysed by acetyl-CoA synthetase: acsA1 (GPOL_c02530), acsA2 (GPOL_c07410), GPOL_c41810.
- 10-Formyltetrahydrofolate <=> 5,10-Methenyltetrahydrofolate. 5,10-Methenyltetrahydrofolate + H2O <=> 10-Formyltetrahydrofolate + H+ (R01655, EC 3.5.4.9). Catalysed by methylenetetrahydrofolate dehydrogenase (NADP+) / methenyltetrahydrofolate cyclohydrolase: folD1 (GPOL_c16380), folD2 (GPOL_c28720).
- 5,10-Methenyltetrahydrofolate <=> 5,10-Methylenetetrahydrofolate. 5,10-Methylenetetrahydrofolate + NADP+ <=> 5,10-Methenyltetrahydrofolate + NADPH (R01220, EC 1.5.1.5). Catalysed by methylenetetrahydrofolate dehydrogenase (NADP+) / methenyltetrahydrofolate cyclohydrolase: folD1, folD2.
- 5,10-Methylenetetrahydrofolate <=> 5-Methyltetrahydrofolate. 5-Methyltetrahydrofolate + NAD+ <=> 5,10-Methylenetetrahydrofolate + NADH + H+ (R07168, EC 1.5.1.54). Catalysed by methylenetetrahydrofolate reductase (NADH): metF (GPOL_c27900).
- (2R)-3-Sulfolactate <=> 3-Sulfopyruvate. (2R)-3-Sulfolactate + NAD+ <=> 3-Sulfopyruvate + NADH + H+ (R07136, EC 1.1.1.37). Catalysed by malate dehydrogenase: mdh.
- 2-Hydroxy-5-carboxymethylmuconate semialdehyde <=> 5-Carboxymethyl-2-hydroxymuconate. 2-Hydroxy-5-carboxymethylmuconate semialdehyde + NAD+ + H2O <=> 5-Carboxymethyl-2-hydroxymuconate + NADH + H+ (R04418, EC 1.2.1.60). Catalysed by 5-carboxymethyl-2-hydroxymuconic-semialdehyde dehydrogenase: dhaS2 (GPOL_c33200).
- 2-Hydroxycyclohexane-1-carbonyl-CoA <=> 2-Oxocyclohexane-1-carbonyl-CoA. 2-Hydroxycyclohexane-1-carbonyl-CoA + NAD+ <=> 2-Oxocyclohexane-1-carbonyl-CoA + NADH + H+ (R05582, EC 1.1.1.-). Catalysed by 2-hydroxycyclohexanecarboxyl-CoA dehydrogenase: GPOL_c39550.
- 3-Oxopropanoate <=> Acetyl-CoA. 3-Oxopropanoate + CoA + NAD+ <=> Acetyl-CoA + CO2 + NADH + H+ (R00705, EC 1.2.1.18, 1.2.1.27). Catalysed by malonate-semialdehyde dehydrogenase (acetylating) / methylmalonate-semialdehyde dehydrogenase: mmsA1 (GPOL_c08850), mmsA2 (GPOL_c34780), mmsA3 (GPOL_c37490).
- 3-Oxopropanoate <=> Acetyl-CoA. 3-Oxopropanoate + CoA + NADP+ <=> Acetyl-CoA + CO2 + NADPH + H+ (R00706, EC 1.2.1.18). Catalysed by malonate-semialdehyde dehydrogenase (acetylating) / methylmalonate-semialdehyde dehydrogenase: mmsA1, mmsA2, mmsA3.
- D-Fructose 6-phosphate <=> D-Fructose 1,6-bisphosphate. ATP + D-Fructose 6-phosphate <=> ADP + D-Fructose 1,6-bisphosphate (R00756, EC 2.7.1.11). Catalysed by 6-phosphofructokinase 2: GPOL_c38350; ATP-dependent phosphofructokinase / diphosphate-dependent phosphofructokinase: pfp (GPOL_c30220).
- Ectoine <=> N(alpha)-Acetyl-L-2,4-diaminobutyrate. Ectoine + H2O <=> N(alpha)-Acetyl-L-2,4-diaminobutyrate (R09800, EC 3.5.4.44). Catalysed by ectoine hydrolase: GPOL_c44040.
- Acetaldehyde <=> Acetate. Acetaldehyde + NAD+ + H2O <=> Acetate + NADH + H+ (R00710, EC 1.2.1.3). Catalysed by aldehyde dehydrogenase (NAD+): GPOL_c02580, dhaS1 (GPOL_c14710), GPOL_c37100, GPOL_c42530.
- Glycolate <=> Glyoxylate. Glycolate + Oxygen <=> Glyoxylate + Hydrogen peroxide (R00475, EC 1.1.3.15). Catalysed by glycolate dehydrogenase FAD-linked subunit: GPOL_c37840, GPOL_c45490.
- Glycolate <=> Glyoxylate. Glycolate + Acceptor <=> Glyoxylate + Reduced acceptor (R00476, EC 1.1.99.14). Catalysed by glycolate dehydrogenase FAD-linked subunit: GPOL_c37840, GPOL_c45490.
- (S)-Malate <=> Glyoxylate. (S)-Malate + CoA <=> Acetyl-CoA + H2O + Glyoxylate (R00472, EC 2.3.3.9). Catalysed by malate synthase: glcB (GPOL_174p00800).
- Pyruvate <=> Phosphoenolpyruvate. ATP + Pyruvate <=> ADP + Phosphoenolpyruvate (R00200, EC 2.7.1.40). Catalysed by pyruvate kinase: pyk (GPOL_c27000).
- Phosphoenolpyruvate <=> Enolpyruvoyl-2-diphospho-5'-guanosine. Phosphoenolpyruvate + GTP <=> Enolpyruvoyl-2-diphospho-5'-guanosine + Diphosphate (R12646, EC 2.7.7.105). Catalysed by 2-phospho-L-lactate/phosphoenolpyruvate guanylyltransferase: cofC.
- Enolpyruvoyl-2-diphospho-5'-guanosine + 7,8-Didemethyl-8-hydroxy-5-deazariboflavin <=> Dehydro coenzyme F420-0. Enolpyruvoyl-2-diphospho-5'-guanosine + 7,8-Didemethyl-8-hydroxy-5-deazariboflavin <=> GMP + Dehydro coenzyme F420-0 (R12648, EC 2.7.8.28). Catalysed by LPPG:FO 2-phospho-L-lactate transferase: cofD.
- Dehydro coenzyme F420-0 <=> Coenzyme F420-0. Coenzyme F420-0 + FMN <=> Dehydro coenzyme F420-0 + Reduced FMN (R12720, EC 1.3.8.17). Catalysed by dehydro coenzyme F420 reductase / coenzyme F420-0:L-glutamate ligase / coenzyme F420-1:gamma-L-glutamate ligase: cofE.
- Pyruvate <=> Acetyl-CoA. Pyruvate + CoA + NAD+ <=> Acetyl-CoA + CO2 + NADH + H+ (R00209, EC 1.2.1.104). Catalysed by pyruvate dehydrogenase E1 component: GPOL_c03000, aceE (GPOL_c28830); dihydrolipoyl dehydrogenase: GPOL_c09230; pyruvate dehydrogenase E2 component (dihydrolipoyllysine-residue acetyltransferase): dltA (GPOL_c28340).
- Pyruvate + Succinate semialdehyde <=> 2,4-Dihydroxyhept-2-enedioate. Succinate semialdehyde + Pyruvate <=> 2,4-Dihydroxyhept-2-enedioate (R01647, EC 4.1.2.52). Catalysed by 4-hydroxy-2-oxoheptanedioate aldolase: hpcH (GPOL_c33170).
- Succinate semialdehyde <=> Succinate. Succinate semialdehyde + NAD+ + H2O <=> Succinate + NADH + H+ (R00713, EC 1.2.1.16). Catalysed by succinate-semialdehyde dehydrogenase / glutarate-semialdehyde dehydrogenase: gabD, GPOL_c00920, GPOL_c03160, gabD1, GPOL_c43710, gabD2, GPOL_c44660.
- Succinate semialdehyde <=> Succinate. Succinate semialdehyde + NADP+ + H2O <=> Succinate + NADPH + H+ (R00714, EC 1.2.1.16, 1.2.1.79). Catalysed by succinate-semialdehyde dehydrogenase / glutarate-semialdehyde dehydrogenase: gabD, GPOL_c00920, GPOL_c03160, gabD1, GPOL_c43710, gabD2, GPOL_c44660.
- (S)-3-Hydroxybutanoyl-CoA <=> Acetoacetyl-CoA. (S)-3-Hydroxybutanoyl-CoA + NADP+ <=> Acetoacetyl-CoA + NADPH + H+ (R01976, EC 1.1.1.157). Catalysed by 3-hydroxybutyryl-CoA dehydrogenase: GPOL_c09390, hbd, GPOL_c41710.
- 4-Methylcatechol <=> 3-Methyl-cis,cis-hexadienedioate. 4-Methylcatechol + Oxygen <=> 3-Methyl-cis,cis-hexadienedioate (R05299, EC 1.13.11.1). Catalysed by catechol 1,2-dioxygenase: catA.
- Oxaloacetate <=> Phosphoenolpyruvate. GTP + Oxaloacetate <=> GDP + Phosphoenolpyruvate + CO2 (R00431, EC 4.1.1.32). Catalysed by phosphoenolpyruvate carboxykinase (GTP): pckG (GPOL_c05710).
- Oxaloacetate <=> Phosphoenolpyruvate. ITP + Oxaloacetate <=> IDP + Phosphoenolpyruvate + CO2 (R00726, EC 4.1.1.32). Catalysed by phosphoenolpyruvate carboxykinase (GTP): pckG.
- Adipate semialdehyde <=> Adipate. Adipate semialdehyde + NADP+ + H2O <=> Adipate + NADPH + H+ (R05099, EC 1.2.1.4). Catalysed by NADP-dependent aldehyde dehydrogenase: GPOL_c08310.
- Adipyl-CoA <=> 5-Carboxy-2-pentenoyl-CoA. Adipyl-CoA + FAD <=> 5-Carboxy-2-pentenoyl-CoA + FADH2 (R06943, EC 1.3.99.-). Catalysed by acyl-CoA dehydrogenase: GPOL_c45150.
- L-Glutamate <=> L-Glutamine. 2 L-Glutamate + NADP+ <=> L-Glutamine + 2-Oxoglutarate + NADPH + H+ (R00114, EC 1.4.1.13). Catalysed by glutamate synthase (NADPH) large chain: gltB1, GPOL_c17960, gltB3; glutamate synthase (NADPH) small chain: gltD, gltB2.
- L-Glutamate <=> 2-Oxoglutarate. L-Glutamate + NAD+ + H2O <=> 2-Oxoglutarate + Ammonia + NADH + H+ (R00243, EC 1.4.1.2). Catalysed by glutamate dehydrogenase: GPOL_c19220.
- 2-Oxoglutarate <=> Succinyl-CoA. 2-Oxoglutarate + CoA + NAD+ <=> Succinyl-CoA + CO2 + NADH + H+ (R08549, EC 1.2.1.105). Catalysed by dihydrolipoyl dehydrogenase: GPOL_c09230; multifunctional 2-oxoglutarate metabolism enzyme: sucA (GPOL_c17750).
- L-Glutamate <=> 4-Aminobutanoate. L-Glutamate <=> 4-Aminobutanoate + CO2 (R00261, EC 4.1.1.15). Catalysed by glutamate decarboxylase: gadB (GPOL_c34020).
- 4-Aminobutanoate <=> Succinate semialdehyde. 4-Aminobutanoate + 2-Oxoglutarate <=> Succinate semialdehyde + L-Glutamate (R01648, EC 2.6.1.19). Catalysed by 4-aminobutyrate aminotransferase: GPOL_c44010; 4-aminobutyrate aminotransferase / (S)-3-amino-2-methylpropionate transaminase / 5-aminovalerate transaminase: gabT.
- L-Glutamate <=> L-Glutamyl-tRNA(Glu). tRNA(Glu) + L-Glutamate + ATP <=> L-Glutamyl-tRNA(Glu) + Diphosphate + AMP (R05578, EC 6.1.1.17). Catalysed by glutamyl-tRNA synthetase: gltX1 (GPOL_c29990), gltX2 (GPOL_c47220).
- L-Glutamyl-tRNA(Glu) <=> (S)-4-Amino-5-oxopentanoate. L-Glutamyl-tRNA(Glu) + NADPH + H+ <=> (S)-4-Amino-5-oxopentanoate + tRNA(Glu) + NADP+ (R04109, EC 1.2.1.70). Catalysed by glutamyl-tRNA reductase: hemA (GPOL_c10470).
- (S)-4-Amino-5-oxopentanoate <=> 5-Aminolevulinate. 5-Aminolevulinate <=> (S)-4-Amino-5-oxopentanoate (R02272, EC 5.4.3.8). Catalysed by glutamate-1-semialdehyde 2,1-aminomutase: hemL (GPOL_c10710), GPOL_c11500.
- 5-Aminolevulinate <=> Porphobilinogen. 2 5-Aminolevulinate <=> Porphobilinogen + 2 H2O (R00036, EC 4.2.1.24). Catalysed by porphobilinogen synthase: hemB (GPOL_c10500).
- Porphobilinogen <=> Hydroxymethylbilane. 4 Porphobilinogen + H2O <=> Hydroxymethylbilane + 4 Ammonia (R00084, EC 2.5.1.61). Catalysed by hydroxymethylbilane synthase: hemC (GPOL_c10480).
- Hydroxymethylbilane <=> Uroporphyrinogen III. Hydroxymethylbilane <=> Uroporphyrinogen III + H2O (R03165, EC 4.2.1.75). Catalysed by uroporphyrinogen-III synthase: hemD (GPOL_c33650); uroporphyrinogen III methyltransferase / synthase: GPOL_c10490.
- Uroporphyrinogen III <=> Precorrin 2. 2 S-Adenosyl-L-methionine + Uroporphyrinogen III <=> 2 S-Adenosyl-L-homocysteine + Precorrin 2 (R03194, EC 2.1.1.107). Catalysed by uroporphyrin-III C-methyltransferase / precorrin-2 dehydrogenase / sirohydrochlorin ferrochelatase: GPOL_c20410; uroporphyrinogen III methyltransferase / synthase: GPOL_c10490.
- Precorrin 2 <=> Sirohydrochlorin. Precorrin 2 + NAD+ <=> Sirohydrochlorin + NADH + H+ (R03947, EC 1.3.1.76). Catalysed by uroporphyrin-III C-methyltransferase / precorrin-2 dehydrogenase / sirohydrochlorin ferrochelatase: GPOL_c20410.
- Isocitrate <=> Glyoxylate. Isocitrate <=> Succinate + Glyoxylate (R00479, EC 4.1.3.1). Catalysed by isocitrate/methylisocitrate lyase: aceA.
- 3-Phospho-D-glycerate <=> 3-Phosphonooxypyruvate. 3-Phospho-D-glycerate + NAD+ <=> 3-Phosphonooxypyruvate + NADH + H+ (R01513, EC 1.1.1.95). Catalysed by D-3-phosphoglycerate dehydrogenase / 2-oxoglutarate reductase: GPOL_174p00020, serA1 (GPOL_c30060), serA2 (GPOL_c33920).
- D-Fructose 6-phosphate <=> D-Erythrose 4-phosphate. D-Fructose 6-phosphate + Orthophosphate <=> Acetyl phosphate + D-Erythrose 4-phosphate + H2O (R00761, EC 4.1.2.22). Catalysed by xylulose-5-phosphate/fructose-6-phosphate phosphoketolase: GPOL_c49570.
- D-Fructose 6-phosphate <=> D-Fructose 1,6-bisphosphate. Diphosphate + D-Fructose 6-phosphate <=> Orthophosphate + D-Fructose 1,6-bisphosphate (R00764, EC 2.7.1.90). Catalysed by ATP-dependent phosphofructokinase / diphosphate-dependent phosphofructokinase: pfp.
- D-Ribose 5-phosphate <=> 5-Phospho-alpha-D-ribose 1-diphosphate. ATP + D-Ribose 5-phosphate <=> AMP + 5-Phospho-alpha-D-ribose 1-diphosphate (R01049, EC 2.7.6.1). Catalysed by ribose-phosphate pyrophosphokinase: prs (GPOL_c13730).
- Hydrogen sulfide + O-Acetyl-L-serine <=> Acetate + L-Cysteine. O-Acetyl-L-serine + Hydrogen sulfide <=> L-Cysteine + Acetate (R00897, EC 2.5.1.47). Catalysed by cysteine synthase: GPOL_c10800.
- L-Serine <=> 5,10-Methylenetetrahydromethanopterin. L-Serine + 5,6,7,8-Tetrahydromethanopterin <=> 5,10-Methylenetetrahydromethanopterin + Glycine + H2O (R09099, EC 2.1.2.1). Catalysed by glycine hydroxymethyltransferase: glyA1, glyA2.
- 2-Phospho-D-glycerate <=> 3-Phospho-D-glycerate (R01518, EC 5.4.2.11). Catalysed by 2,3-bisphosphoglycerate-dependent phosphoglycerate mutase: gpmA (GPOL_c10270).
- alpha-D-Glucose 6-phosphate <=> beta-D-Fructose 6-phosphate (R02740, EC 5.3.1.9). Catalysed by glucose-6-phosphate isomerase: pgi.
- Toluate <=> cis-1,2-Dihydroxy-4-methylcyclohexa-3,5-diene-1-carboxylate. Toluate + Oxygen + NADPH + H+ <=> cis-1,2-Dihydroxy-4-methylcyclohexa-3,5-diene-1-carboxylate + NADP+ (R05291, EC 1.14.12.-). Catalysed by benzoate/toluate 1,2-dioxygenase subunit alpha: benA; benzoate/toluate 1,2-dioxygenase subunit beta: benB; benzoate/toluate 1,2-dioxygenase reductase component: GPOL_c38910.
- Homogentisate <=> 4-Maleylacetoacetate. Homogentisate + Oxygen <=> 4-Maleylacetoacetate (R02519, EC 1.13.11.5). Catalysed by homogentisate 1,2-dioxygenase: GPOL_c49500.
- Maleylpyruvate <=> 3-Fumarylpyruvate (R03868, EC 5.2.1.4). Catalysed by maleylpyruvate isomerase: GPOL_c24780.
- Phenol <=> Catechol. Phenol + Oxygen + NADPH + H+ <=> Catechol + NADP+ + H2O (R00815, EC 1.14.13.7). Catalysed by phenol 2-monooxygenase (NADPH): mphP2 (GPOL_c33240).
- 3,4-Dihydroxybenzoate <=> 3-Carboxy-cis,cis-muconate. 3,4-Dihydroxybenzoate + Oxygen <=> 3-Carboxy-cis,cis-muconate (R01631, EC 1.13.11.3). Catalysed by protocatechuate 3,4-dioxygenase, alpha subunit: pcaG (GPOL_c26870); protocatechuate 3,4-dioxygenase, beta subunit: pcaH (GPOL_c26860).
- Formate <=> CO2. Formate + NAD+ <=> H+ + CO2 + NADH (R00519, EC 1.17.1.9). Catalysed by formate dehydrogenase major subunit: GPOL_c09920, GPOL_c09930; formate dehydrogenase iron-sulfur subunit: GPOL_c09910.
- 4-Hydroxybenzoate <=> 3,4-Dihydroxybenzoate. 4-Hydroxybenzoate + Oxygen + NADPH + H+ <=> 3,4-Dihydroxybenzoate + NADP+ + H2O (R01298, EC 1.14.13.2). Catalysed by p-hydroxybenzoate 3-monooxygenase: pobA1 (GPOL_c02570), pobA2 (GPOL_c40540).
- Benzoate <=> (1R,6S)-1,6-Dihydroxycyclohexa-2,4-diene-1-carboxylate. Benzoate + NADPH + H+ + Oxygen <=> (1R,6S)-1,6-Dihydroxycyclohexa-2,4-diene-1-carboxylate + NADP+ (R05622, EC 1.14.12.10). Catalysed by benzoate/toluate 1,2-dioxygenase subunit alpha: benA; benzoate/toluate 1,2-dioxygenase subunit beta: benB; benzoate/toluate 1,2-dioxygenase reductase component: GPOL_c38910.
- Formaldehyde <=> Formate. 2 Formaldehyde + H2O <=> Formate + Methanol (R00614, EC 1.2.98.1). Catalysed by formaldehyde dismutase / methanol dehydrogenase: GPOL_c18220, GPOL_c38190.
- S-(Hydroxymethyl)glutathione <=> S-Formylglutathione. S-(Hydroxymethyl)glutathione + NAD+ <=> S-Formylglutathione + NADH + H+ (R06983, EC 1.1.1.284). Catalysed by S-(hydroxymethyl)glutathione dehydrogenase / alcohol dehydrogenase: adhB (GPOL_c28920).
- Methylamine <=> N-Methyl-L-glutamate. Methylamine + L-Glutamate <=> Ammonia + N-Methyl-L-glutamate (R01586, EC 2.1.1.21). Catalysed by methylamine---glutamate N-methyltransferase subunit A: GPOL_c00470; methylamine---glutamate N-methyltransferase subunit B: GPOL_c00480; methylamine---glutamate N-methyltransferase subunit C: GPOL_c00490.
- Toluene <=> 3-Cresol. Toluene + Oxygen + NADPH + H+ <=> 3-Cresol + NADP+ + H2O (R03562, EC 1.14.13.-). Catalysed by toluene monooxygenase system protein A: GPOL_c08420; toluene monooxygenase system protein B: GPOL_c08430; toluene monooxygenase system ferredoxin subunit: GPOL_c08460; toluene monooxygenase system protein D: GPOL_c08440; toluene monooxygenase system protein E: GPOL_c08450.
- 3-Cresol <=> 2,3-Dihydroxytoluene. 3-Cresol + Oxygen + NADPH + H+ <=> 2,3-Dihydroxytoluene + NADP+ + H2O (R03566, EC 1.14.13.7). Catalysed by phenol 2-monooxygenase (NADPH): mphP2.
- 3-Hydroxybenzaldehyde <=> 3-Hydroxybenzoate. 3-Hydroxybenzaldehyde + NAD+ + H2O <=> 3-Hydroxybenzoate + NADH + H+ (R07667, EC 1.2.1.28). Catalysed by benzaldehyde dehydrogenase (NAD): GPOL_c47330.
- Toluene <=> 4-Cresol. Toluene + NADH + H+ + Oxygen <=> 4-Cresol + NAD+ + H2O (R05666, EC 1.14.13.236). Catalysed by toluene monooxygenase system protein A: GPOL_c08420; toluene monooxygenase system protein B: GPOL_c08430; toluene monooxygenase system ferredoxin subunit: GPOL_c08460; toluene monooxygenase system protein D: GPOL_c08440; toluene monooxygenase system protein E: GPOL_c08450.
- 4-Hydroxybenzaldehyde <=> 4-Hydroxybenzoate. 4-Hydroxybenzaldehyde + NAD+ + H2O <=> 4-Hydroxybenzoate + NADH + H+ (R01293, EC 1.2.1.28). Catalysed by benzaldehyde dehydrogenase (NAD): GPOL_c47330.
- D-Gluconic acid <=> 6-Phospho-D-gluconate. ATP + D-Gluconic acid <=> ADP + 6-Phospho-D-gluconate (R01737, EC 2.7.1.12). Catalysed by gluconokinase: GPOL_c06840.
- L-Aspartate 4-semialdehyde <=> (2S,4S)-4-Hydroxy-2,3,4,5-tetrahydrodipicolinate. L-Aspartate 4-semialdehyde + Pyruvate <=> (2S,4S)-4-Hydroxy-2,3,4,5-tetrahydrodipicolinate + H2O (R10147, EC 4.3.3.7). Catalysed by 4-hydroxy-tetrahydrodipicolinate synthase: dapA (GPOL_c20840).
- 5-Hydroxyectoine <=> (2S,3S)-2-Acetamido-3-hydroxy-4-aminobutyrate. 5-Hydroxyectoine + H2O <=> (2S,3S)-2-Acetamido-3-hydroxy-4-aminobutyrate (R13638, EC 3.5.4.44). Catalysed by ectoine hydrolase: GPOL_c44040.
- 2-Oxohept-3-enedioate <=> 2,4-Dihydroxyhept-2-enedioate. 2-Oxohept-3-enedioate + H2O <=> 2,4-Dihydroxyhept-2-enedioate (R04132, EC 4.2.1.-). Catalysed by 2-oxo-hept-3-ene-1,7-dioate hydratase: hpcG (GPOL_c33180).
- Pimeloyl-CoA <=> 6-Carboxyhex-2-enoyl-CoA. Pimeloyl-CoA + NAD+ <=> 6-Carboxyhex-2-enoyl-CoA + NADH + H+ (R05311, EC 1.3.1.62). Catalysed by pimeloyl-CoA dehydrogenase large subunit: GPOL_c08620; pimeloyl-CoA dehydrogenase small subunit: GPOL_c31730.
- 3-Hydroxypimeloyl-CoA <=> 3-Oxopimeloyl-CoA. 3-Hydroxypimeloyl-CoA + NAD+ <=> 3-Oxopimeloyl-CoA + NADH + H+ (R05305, EC 1.1.1.35). Catalysed by 3-hydroxyacyl-CoA dehydrogenase / enoyl-CoA hydratase / 3-hydroxybutyryl-CoA epimerase: GPOL_c05470.
- 3-Oxopimeloyl-CoA <=> Glutaryl-CoA. 3-Oxopimeloyl-CoA + CoA <=> Glutaryl-CoA + Acetyl-CoA (R05586, EC 2.3.1.16). Catalysed by acetyl-CoA acyltransferase: GPOL_c42830, GPOL_c43180, thlA2, fadA2, fadA3.
- Xanthine <=> Urate. Xanthine + NAD+ + H2O <=> Urate + NADH + H+ (R02103, EC 1.17.1.4). Catalysed by xanthine dehydrogenase FAD-binding subunit: GPOL_c16980.
- 5-Hydroxyisourate <=> 5-Hydroxy-2-oxo-4-ureido-2,5-dihydro-1H-imidazole-5-carboxylate. 5-Hydroxyisourate + H2O <=> 5-Hydroxy-2-oxo-4-ureido-2,5-dihydro-1H-imidazole-5-carboxylate (R06601, EC 3.5.2.17). Catalysed by 5-hydroxyisourate hydrolase: GPOL_c17180.
- 5-Hydroxy-2-oxo-4-ureido-2,5-dihydro-1H-imidazole-5-carboxylate <=> (S)-Allantoin. 5-Hydroxy-2-oxo-4-ureido-2,5-dihydro-1H-imidazole-5-carboxylate <=> (S)-Allantoin + CO2 (R06604, EC 4.1.1.97). Catalysed by 2-oxo-4-hydroxy-4-carboxy-5-ureidoimidazoline decarboxylase: GPOL_c17190.
- (S)-Allantoin <=> Allantoate. (S)-Allantoin + H2O <=> Allantoate (R02425, EC 3.5.2.5). Catalysed by allantoinase: GPOL_c20160.
- Allantoate <=> (S)-Ureidoglycolate + Urea. Allantoate + H2O <=> (S)-Ureidoglycolate + Urea (R02422, EC 3.5.3.4). Catalysed by allantoicase: alc (GPOL_c43440).
- Urea <=> HCO3- + Ammonia. Urea + 2 H2O <=> HCO3- + 2 Ammonia (R13420, EC 3.5.1.5). Catalysed by urease subunit alpha: ureC (GPOL_174p00920); urease subunit beta: ureB (GPOL_174p00910); urease subunit gamma: ureA (GPOL_174p00900).
- Ammonia <=> L-Glutamine. ATP + L-Glutamate + Ammonia <=> ADP + Orthophosphate + L-Glutamine (R00253, EC 6.3.1.2). Catalysed by glutamine synthetase: GPOL_c00460, glnA1 (GPOL_c28410), glnA2 (GPOL_c28480), glnN (GPOL_c38720).
- (S)-Allantoin <=> (R)(-)-Allantoin (R03925, EC 5.1.99.3). Catalysed by allantoin racemase: GPOL_c36320.
- Urate <=> 5-Hydroxyisourate. Urate + NADH + H+ + Oxygen <=> 5-Hydroxyisourate + NAD+ + H2O (R09514, EC 1.14.13.113). Catalysed by FAD-dependent urate hydroxylase: GPOL_c30910.
- Acrylic acid <=> Acrylamide. Acrylic acid + Ammonia <=> Acrylamide + H2O (R05551, EC 3.5.1.4). Catalysed by amidase: amdA1 (GPOL_c06970), GPOL_c08660, amdA2 (GPOL_c26750), amiE (GPOL_c29370), GPOL_c43780.
- Acrylamide <=> Acrylonitrile. Acrylamide <=> Acrylonitrile + H2O (R05379, EC 4.2.1.84). Catalysed by nitrile hydratase subunit alpha: nthA (GPOL_c06980); nitrile hydratase subunit beta: nthB (GPOL_c06990).
- 3'-Phosphoadenylyl sulfate <=> Adenylyl sulfate. 3'-Phosphoadenylyl sulfate + H2O <=> Adenylyl sulfate + Orthophosphate (R00508, EC 3.1.3.7). Catalysed by 3'(2'), 5'-bisphosphate nucleotidase: GPOL_c38490, cysQ (GPOL_c40900).
- O-Succinyl-L-homoserine + Hydrogen sulfide <=> L-Homocysteine + Succinate (R01288, EC 2.5.1.48, 2.5.1.-). Catalysed by cystathionine gamma-synthase: metB (GPOL_c15000); O-succinylhomoserine sulfhydrylase: metZ (GPOL_c43510).
- Thiosulfate <=> Sulfite. Thiosulfate + Cyanide ion <=> Sulfite + Thiocyanate (R01931, EC 2.8.1.1). Catalysed by thiosulfate/3-mercaptopyruvate sulfurtransferase: GPOL_c17260, cysA2 (GPOL_c40610), GPOL_c44970.
- Parapyruvate <=> Pyruvate. Parapyruvate <=> 2 Pyruvate (R00008, EC 4.1.3.17). Catalysed by 4-hydroxy-4-methyl-2-oxoglutarate aldolase: GPOL_c33930.
- D-Glucose 1-phosphate <=> UDP-glucose. UTP + D-Glucose 1-phosphate <=> Diphosphate + UDP-glucose (R00289, EC 2.7.7.9). Catalysed by UTP--glucose-1-phosphate uridylyltransferase: GPOL_c12500.
- UDP-glucose <=> UDP-glucuronate. UDP-glucose + H2O + 2 NAD+ <=> UDP-glucuronate + 2 NADH + 2 H+ (R00286, EC 1.1.1.22). Catalysed by UDPglucose 6-dehydrogenase: ugd1 (GPOL_c11130), ugd2 (GPOL_c46360).
- 4-Carboxy-4-hydroxy-2-oxoadipate <=> Pyruvate + Oxaloacetate. 4-Carboxy-4-hydroxy-2-oxoadipate <=> Oxaloacetate + Pyruvate (R00350, EC 4.1.3.17). Catalysed by 4-hydroxy-4-methyl-2-oxoglutarate aldolase: GPOL_c33930.
- O-Phospho-L-serine <=> L-Serine. O-Phospho-L-serine + H2O <=> L-Serine + Orthophosphate (R00582, EC 3.1.3.3). Catalysed by phosphoserine phosphatase: GPOL_c30740.
- Ethanol <=> Acetaldehyde. Ethanol + NADP+ <=> Acetaldehyde + NADPH + H+ (R00746, EC 1.1.1.2). Catalysed by alcohol dehydrogenase (NADP+): adhC (GPOL_c44860).
- Ethanol <=> Acetaldehyde. Ethanol + NAD+ <=> Acetaldehyde + NADH + H+ (R00754, EC 1.1.1.1). Catalysed by S-(hydroxymethyl)glutathione dehydrogenase / alcohol dehydrogenase: adhB; alcohol dehydrogenase, propanol-preferring: GPOL_c34050, GPOL_c48860.
- D-Fructose 1-phosphate <=> Glycerone phosphate. D-Fructose 1-phosphate <=> Glycerone phosphate + D-Glyceraldehyde (R02568, EC 4.1.2.13). Catalysed by fructose-bisphosphate aldolase, class II: fba.
- alpha-D-Glucose <=> beta-D-Glucose (R01602, EC 5.1.3.3). Catalysed by aldose 1-epimerase: GPOL_c32420.
- beta-D-Glucose <=> beta-D-Glucose 6-phosphate. ATP + beta-D-Glucose <=> ADP + beta-D-Glucose 6-phosphate (R01600, EC 2.7.1.2). Catalysed by glucokinase: glkA (GPOL_c27990).
- beta-D-Glucose <=> beta-D-Glucose 6-phosphate. Polyphosphate + beta-D-Glucose <=> Polyphosphate + beta-D-Glucose 6-phosphate (R02187, EC 2.7.1.63). Catalysed by polyphosphate glucokinase: ppgK (GPOL_c21420).
- alpha-D-Glucose <=> alpha-D-Glucose 6-phosphate. ATP + alpha-D-Glucose <=> ADP + alpha-D-Glucose 6-phosphate (R01786, EC 2.7.1.2). Catalysed by glucokinase: glkA.
- alpha-D-Glucose <=> alpha-D-Glucose 6-phosphate. Polyphosphate + alpha-D-Glucose <=> Polyphosphate + alpha-D-Glucose 6-phosphate (R02189, EC 2.7.1.63). Catalysed by polyphosphate glucokinase: ppgK.
- D-Glucose 1-phosphate <=> alpha-D-Glucose 6-phosphate (R00959, EC 5.4.2.2). Catalysed by phosphoglucomutase: pgm (GPOL_c32500).
- Butanal <=> Butanoyl-CoA. Butanal + CoA + NAD+ <=> Butanoyl-CoA + NADH + H+ (R01172, EC 1.2.1.10). Catalysed by acetaldehyde dehydrogenase: hsaG.
- myo-Inositol <=> 2,4,6/3,5-Pentahydroxycyclohexanone. myo-Inositol + NAD+ <=> 2,4,6/3,5-Pentahydroxycyclohexanone + NADH + H+ (R01183, EC 1.1.1.18). Catalysed by myo-inositol 2-dehydrogenase / D-chiro-inositol 1-dehydrogenase: iolG1 (GPOL_c34660), iolG2 (GPOL_c34760).
- 2,4,6/3,5-Pentahydroxycyclohexanone <=> 3D-3,5/4-Trihydroxycyclohexane-1,2-dione. 2,4,6/3,5-Pentahydroxycyclohexanone <=> 3D-3,5/4-Trihydroxycyclohexane-1,2-dione + H2O (R02782, EC 4.2.1.44). Catalysed by inosose dehydratase: GPOL_c34580, GPOL_c34750.
- 3D-3,5/4-Trihydroxycyclohexane-1,2-dione <=> 5-Deoxy-D-glucuronate. 3D-3,5/4-Trihydroxycyclohexane-1,2-dione + H2O <=> 5-Deoxy-D-glucuronate (R08603, EC 3.7.1.22). Catalysed by 3D-(3,5/4)-trihydroxycyclohexane-1,2-dione acylhydrolase (decyclizing): GPOL_c34740.
- 5-Deoxy-D-glucuronate <=> 2-Deoxy-5-keto-D-gluconic acid (R08503, EC 5.3.1.30). Catalysed by 5-deoxy-glucuronate isomerase: GPOL_c34730.
- 2-Deoxy-5-keto-D-gluconic acid <=> 2-Deoxy-5-keto-D-gluconic acid 6-phosphate. 2-Deoxy-5-keto-D-gluconic acid + ATP <=> 2-Deoxy-5-keto-D-gluconic acid 6-phosphate + ADP (R05661, EC 2.7.1.92). Catalysed by 5-dehydro-2-deoxygluconokinase: GPOL_c34710.
- 4-Methoxybenzoate <=> 4-Hydroxybenzoate. 4-Methoxybenzoate + Reduced acceptor + Oxygen <=> 4-Hydroxybenzoate + Formaldehyde + Acceptor + H2O (R01306, EC 1.14.99.15). Catalysed by 4-methoxybenzoate monooxygenase (O-demethylating): GPOL_c45240.
- Benzoyl phosphate <=> Benzoate. Benzoyl phosphate + H2O <=> Benzoate + Orthophosphate (R01421, EC 3.6.1.7). Catalysed by acylphosphatase: acyP (GPOL_c19790).
- Cholesterol <=> Cholest-4-en-3-one. Cholesterol + Oxygen <=> Cholest-4-en-3-one + Hydrogen peroxide (R01459, EC 1.1.3.6). Catalysed by cholesterol oxidase: GPOL_c16080, GPOL_c23320, GPOL_c38540, GPOL_c38690, GPOL_c48920.
- Cholest-4-en-3-one <=> Delta4-Dafachronic acid. Cholest-4-en-3-one + 6 Reduced ferredoxin + 6 H+ + 3 Oxygen <=> Delta4-Dafachronic acid + 6 Oxidized ferredoxin + 4 H2O (R11357, EC 1.14.15.29). Catalysed by cholest-4-en-3-one 26-monooxygenase: GPOL_c42820, GPOL_c42860.
- Delta4-Dafachronic acid <=> (25S)-3-Oxocholest-4-en-26-oyl-CoA. ATP + Delta4-Dafachronic acid + CoA <=> AMP + Diphosphate + (25S)-3-Oxocholest-4-en-26-oyl-CoA (R10770, EC 6.2.1.42). Catalysed by 3-oxocholest-4-en-26-oate---CoA ligase: GPOL_c25330, GPOL_c41480, GPOL_c42730.
- (25S)-3-Oxocholest-4-en-26-oyl-CoA <=> 3-Oxocholest-4,24-dien-26-oyl-CoA. (25S)-3-Oxocholest-4-en-26-oyl-CoA + Acceptor <=> 3-Oxocholest-4,24-dien-26-oyl-CoA + Reduced acceptor (R13463, EC 1.3.99.-). Catalysed by 3-oxocholest-4-en-26-oyl-CoA dehydrogenase alpha subunit: GPOL_c42670; 3-oxocholest-4-en-26-oyl-CoA dehydrogenase beta subunit: GPOL_c42680.
- (25R)-3-Oxocholest-4-en-26-oate <=> (25R)-3-Oxocholest-4-en-26-oyl-CoA. (25R)-3-Oxocholest-4-en-26-oate + ATP + CoA <=> (25R)-3-Oxocholest-4-en-26-oyl-CoA + AMP + Diphosphate (R13461, EC 6.2.1.42). Catalysed by 3-oxocholest-4-en-26-oate---CoA ligase: GPOL_c25330, GPOL_c41480, GPOL_c42730.
